One subsystem of Eubacterium rectale ERR1022318 (petemeng/metagenomics-best-practices), a genome-scale metabolic model of an organism or community that the file does not name: 3 reactions and 1 gene.
The model file names no subsystems; reactions are grouped by the subsystem or pathway that their identifiers have in BiGG, VMH, KEGG or MetaCyc, so a group may be only a fragment of its pathway.

reaction | equation | compartment | EC | gene rule | PMID
isocitrate dehydrogenase NAD | Isocitrate + Nicotinamide adenine dinucleotide <-> 2-Oxoglutarate + Carbon dioxide + Nicotinamide adenine dinucleotide - reduced | cytosol | 1.1.1.41 | - | -
Isocitrate:NADP+ Oxidoreductase (Decarboxylating) Ec:1.1.1.42 | Isocitrate + Nicotinamide adenine dinucleotide phosphate <-> oxalatosuccinate(3-) + proton + Nicotinamide adenine dinucleotide phosphate - reduced | cytosol | 1.1.1.42 | ERR1022318.contigs.RAST.CDS.2948 | -
Oxalosuccinate:NADP+ Oxidoreductase (Decarboxylating) Ec:1.1.1.42 | oxalatosuccinate(3-) + proton -> 2-Oxoglutarate + Carbon dioxide | cytosol | 1.1.1.42 | ERR1022318.contigs.RAST.CDS.2948 | -

Subsystem: Citrate cycle (TCA cycle)